Pathway: Teichoic acid biosynthesis - Aggregatibacter actinomycetemcomitans D7S-1
KEGG pathway aan00552
Organism: Aggregatibacter actinomycetemcomitans D7S-1 (Prokaryotes > Bacteria > other Gammaproteobacteria > Aggregatibacter)
Derived from the reference map by orthology, which does not show that the pathway is active here.
Class: Metabolism > Glycan biosynthesis and metabolism

Teichoic acids (TAs) are a class of cell surface glycopolymers found in the cell wall of Gram-positive bacteria. They are anionic polymers consisting of glycerol phosphate (GroP) or ribitol phosphate (RboP) repeat units linked by phosphodiester bonds. There are two types of teichoic acids: wall teichoic acid (WTA), which is attached to peptidoglycan by a disaccharide linkage unit, and lipoteichoic acid (LTA), which is attached to the plasma membrane by the Glc-DAG anchor. The repat units of both WTA and LTA may further be modified by glycosyl residues and/or D-alanine esters, generating structural variations.

Reactions
  UDP-N-acetyl-D-glucosamine + di-trans,poly-cis-Undecaprenyl phosphate => N-Acetyl-alpha-D-glucosaminyl-diphospho-ditrans,octacis-undecaprenol. UDP-N-acetyl-D-glucosamine + di-trans,poly-cis-Undecaprenyl phosphate <=> N-Acetyl-alpha-D-glucosaminyl-diphospho-ditrans,octacis-undecaprenol + UMP (R12859, EC 2.7.8.33). Catalysed by UDP-GlcNAc:undecaprenyl-phosphate/decaprenyl-phosphate GlcNAc-1-phosphate transferase: D7S_00371.
